One subsystem of Kavšček2015 - Genome-scale metabolic model of Yarrowia lipolytica (iMK735) (27410/group-assingment-team-10), a genome-scale metabolic model of Yarrowia lipolytica CLIB122: 3 reactions and 3 genes.

1. nitrilase, EC 3.5.5.1
   2 H2O + Indole 3 acetonitrile → Indole 3 acetate + Ammonium  (cytosol)
   Genes: YALI0B07359g or YALI0F29139g

2. urea carboxylase, EC 6.3.4.6
   ATP + Bicarbonate + Urea ⇌ ADP + Allophanate + H + Phosphate  (cytosol)
   Genes: YALI0E07271g

3. allophanate hydrolase, EC 3.5.1.54
   Allophanate + 3 H + H2O → 2 CO2 + 2 Ammonium  (cytosol)
   Genes: YALI0E07271g

Genes: YALI0E07271g, YALI0B07359g, YALI0F29139g

Subsystem: Nitrogen Metabolism